1196179.3 (emmamglass/PATHGENN): Phenylalanine metabolism
Organism: Listeria monocytogenes serotype 1/2a str. 99-6370
11 reactions and 20 genes.
The model file names no subsystems; reactions are grouped by the subsystem or pathway that their identifiers have in BiGG, VMH, KEGG or MetaCyc, so a group may be only a fragment of its pathway.
Identifiers like lmn:LM5578_1252 are KEGG genes, often of other species, which seem to stand in for this genome's matching genes.

- NAD + CoA + Acetaldehyde ⇌ NADH + Acetyl-CoA + H+ in the cytosol. Acetaldehyde Dehydrogenase (Acetylating) (EC 1.2.1.10), encoded by lmn:LM5578_1252 or lmo:lmo1634.
- 2-Phenylacetamide + H2O + H+ ⇌ PACT + NH3 in the cytosol. 2-phenylacetamide amidohydrolase (EC 3.5.1.4), encoded by lmn:LM5578_0257 or fbt:D770_25305 or lmn:LM5578_0928 or lagg:B0E33_10030.
- ATP + CoA + PACT → PPi + AMP + 2 H+ + Phenylacetyl-CoA in the cytosol. Phenylacetate-Coa Ligase (EC 6.2.1.30), encoded by dalk:DSCA_28400 or dba:Dbac_1405.
- 2 Chinone + Phenylacetyl-CoA + H2O ⇌ Phenylglyoxylyl-CoA + 2 Quinol in the cytosol. phenylacetyl-CoA:quinone oxidoreductase (EC 1.17.5.1), encoded by aza:AZKH_2905.
- H2O + Phenylglyoxylyl-CoA → Benzoylformate + CoA + H+ in the cytosol. phenylglyoxylyl-CoA hydrolase (EC 3.1.2.25), encoded by aza:AZKH_2905.
- Hippurate + H2O ⇌ Glycine + Benzoate in the cytosol. N-Benzoylglycine amidohydrolase (EC 3.5.1.32), encoded by pao:Pat9b_5808 or alf:CFBP5473_01415.
- Caffeoyl-CoA + S-Adenosyl-L-methionine ⇌ Feruloyl-CoA + S-Adenosyl-homocysteine + H+ in the cytosol. Caffeoyl-CoA O-methyltransferase (EC 2.1.1.104), encoded by bce:BC4378.
- (3S)-3-Hydroxyadipyl-CoA ⇌ 5-Carboxy-2-pentenoyl-CoA + H2O in the cytosol. 2,3-Dehydroadipyl-Coa Hydratase (EC 4.2.1.17), encoded by dex:HWD60_13890.
- (E)-Cinnamate + NADH + H+ ⇌ Phenylpropanoate + NAD in the cytosol. Phenylpropanoate:NAD+ delta2-oxidoreductase (EC 1.3.1.31), encoded by tep:TepRe1_1798 or amo:Anamo_0184.
- Phenylpyruvate + L-Glutamate ⇌ L-Phenylalanine + 2-Oxoglutarate in the cytosol. Phenylalanine Transaminase (EC 2.6.1.1, 2.6.1.5, 2.6.1.57), encoded by lmn:LM5578_2126 or mdv:C5Q96_00430 or pfu:PF0522 or lmn:LM5578_2098.
- D-Phenylalanine + 2-Oxoglutarate ⇌ Phenylpyruvate + D-Glutamate in the cytosol. D-Phenylalanine:2-oxoglutarate aminotransferase (EC 2.6.1.21), encoded by lmn:LM5578_1766.

Genes: lmn:LM5578_2126, mdv:C5Q96_00430, pfu:PF0522, lmn:LM5578_2098, lmn:LM5578_1252, lmo:lmo1634, lmn:LM5578_0257, fbt:D770_25305, lmn:LM5578_0928, lagg:B0E33_10030, pao:Pat9b_5808, alf:CFBP5473_01415, aza:AZKH_2905, bce:BC4378, dex:HWD60_13890, dalk:DSCA_28400, dba:Dbac_1405, lmn:LM5578_1766, tep:TepRe1_1798, amo:Anamo_0184